1241616.6 (emmamglass/PATHGENN): Drug metabolism - cytochrome P450
Organism: Staphylococcus aureus subsp. aureus DSM 20231
4 reactions and 5 genes.
The model file names no subsystems; reactions are grouped by the subsystem or pathway that their identifiers have in BiGG, VMH, KEGG or MetaCyc, so a group may be only a fragment of its pathway.
Gene identifiers with a prefix, such as reh:H16_B1699, appear to be sequence matches in KEGG and can belong to other species.

reaction | equation | compartment | EC | gene rule | PMID
2-phenyl-1,3-propanediol monocarbamate:NAD+ oxidoreductase | 2-Phenyl-1,3-propanediol monocarbamate + NAD ⇌ 3-Carbamoyl-2-phenylpropionaldehyde + NADH + H+ | cytosol | 1.1.1.1 | reh:H16_B1699 or sah:SaurJH1_0643 or ene:ENT_01630 | -
4-hydroxy-5-phenyltetrahydro-1,3-oxazin-2-one:NAD+ oxidoreductase | 4-Hydroxy-5-phenyltetrahydro-1,3-oxazin-2-one + NAD → 5-Phenyl-1,3-oxazinane-2,4-dione + NADH + H+ | cytosol | 1.1.1.1 | reh:H16_B1699 or sah:SaurJH1_0643 or ene:ENT_01630 | -
alcophosphamide:NAD+ oxidoreductase | Aldophosphamide + NADH + H+ ⇌ Alcophosphamide + NAD | cytosol | 1.1.1.1 | reh:H16_B1699 or sah:SaurJH1_0643 or ene:ENT_01630 | -
4-Glutathionyl Cyclophosphamide Hydrolase | GSH + Aldophosphamide ⇌ 4-Glutathionyl cyclophosphamide + H2O | cytosol | 2.5.1.18 | abs:AZOBR_p1130155 or sas:SAS0873 | -